A KEGG organism pathway
Organism: Pseudomonas benzopyrenica (Prokaryotes > Bacteria > other Gammaproteobacteria > Pseudomonas)
Derived from the reference map by orthology, which does not show that the pathway is active here.
Only part of this genome's gene assignments is listed here.

Reaction sequence 1 (genes listed for only part of it):
Step 1: L-Glutamate => L-Glutamyl-tRNA(Glu). tRNA(Glu) + L-Glutamate + ATP <=> L-Glutamyl-tRNA(Glu) + Diphosphate + AMP (R05578, EC 6.1.1.17). Catalysed by glutamyl-tRNA synthetase: gltX (V6W80_15985).
Step 2: L-Glutamyl-tRNA(Glu) => (S)-4-Amino-5-oxopentanoate. L-Glutamyl-tRNA(Glu) + NADPH + H+ <=> (S)-4-Amino-5-oxopentanoate + tRNA(Glu) + NADP+ (R04109, EC 1.2.1.70). Catalysed by glutamyl-tRNA reductase: hemA (V6W80_02785).
Step 3: (S)-4-Amino-5-oxopentanoate => 5-Aminolevulinate. Reaction R02272.
Step 4: 5-Aminolevulinate => Porphobilinogen. 2 5-Aminolevulinate <=> Porphobilinogen + 2 H2O (R00036, EC 4.2.1.24). Catalysed by porphobilinogen synthase: hemB (V6W80_22385).
Step 5: Porphobilinogen => Hydroxymethylbilane. 4 Porphobilinogen + H2O <=> Hydroxymethylbilane + 4 Ammonia (R00084, EC 2.5.1.61). Catalysed by hydroxymethylbilane synthase: hemC (V6W80_22455).
Step 6: Hydroxymethylbilane => Uroporphyrinogen III. Reaction R03165.
Step 7: Uroporphyrinogen III => Coproporphyrinogen III. Uroporphyrinogen III <=> Coproporphyrinogen III + 4 CO2 (R03197, EC 4.1.1.37). Catalysed by uroporphyrinogen decarboxylase: hemE (V6W80_03160).
Step 8: Coproporphyrinogen III => Protoporphyrinogen IX. Coproporphyrinogen III + Oxygen <=> Protoporphyrinogen IX + 2 CO2 + 2 H2O (R03220, EC 1.3.3.3). Catalysed by coproporphyrinogen III oxidase: hemF (V6W80_00120). Alternatively: Coproporphyrinogen III + 2 S-Adenosyl-L-methionine <=> Protoporphyrinogen IX + 2 CO2 + 2 L-Methionine + 2 5'-Deoxyadenosine (R06895, EC 1.3.98.3). Catalysed by oxygen-independent coproporphyrinogen III oxidase: hemN (V6W80_09255).
Step 9: Protoporphyrinogen IX => Protoporphyrin. Protoporphyrinogen IX + 3 Acceptor <=> Protoporphyrin + 3 Reduced acceptor (R12605, EC 1.3.99.-). Catalysed by protoporphyrinogen IX oxidase: hemJ (V6W80_02435).
Step 10: Protoporphyrin => Heme. Reaction R00310.

Reaction sequence 2 (genes listed for only part of it):
Step 1: Cob(II)yrinate a,c diamide => Adenosyl cobyrinate a,c diamide. 2 ATP + 2 Cob(II)yrinate a,c diamide + [Reduced NADPH---hemoprotein reductase] <=> 2 Triphosphate + 2 Adenosyl cobyrinate a,c diamide + [Oxidized NADPH---hemoprotein reductase] (R12184, EC 2.5.1.17). Catalysed by cob(I)alamin adenosyltransferase: cobO (V6W80_07175).
Step 2: Adenosyl cobyrinate a,c diamide => Adenosyl cobyrinate hexaamide. Reaction R05225.
Step 3: Adenosyl cobyrinate hexaamide => Adenosyl cobinamide. ATP + Adenosyl cobyrinate hexaamide + (R)-1-Aminopropan-2-ol <=> ADP + Orthophosphate + Adenosyl cobinamide (R07302, EC 6.3.1.10). Catalysed by cobalamin biosynthesis protein CobC: cobD (V6W80_07195); adenosylcobinamide-phosphate synthase: cbiB (V6W80_07190).
Step 4: Adenosyl cobinamide => Adenosyl cobinamide phosphate. Adenosyl cobinamide + ATP <=> Adenosyl cobinamide phosphate + ADP (R05221, EC 2.7.1.156). Catalysed by adenosylcobinamide kinase / adenosylcobinamide-phosphate guanylyltransferase: cobU (V6W80_07205). Alternatively: Adenosyl cobinamide + GTP <=> Adenosyl cobinamide phosphate + GDP (R06558, EC 2.7.1.156). Catalysed by adenosylcobinamide kinase / adenosylcobinamide-phosphate guanylyltransferase: cobU.
Alternative to steps 3-4: Adenosyl cobyrinate hexaamide => Adenosyl cobinamide phosphate. Adenosyl cobyrinate hexaamide + D-1-Aminopropan-2-ol O-phosphate + ATP <=> Adenosyl cobinamide phosphate + ADP + Orthophosphate (R06529, EC 6.3.1.10). Catalysed by cobalamin biosynthesis protein CobC: cobD; adenosylcobinamide-phosphate synthase: cbiB.
Step 5: Adenosyl cobinamide phosphate => Adenosine-GDP-cobinamide. Adenosyl cobinamide phosphate + GTP <=> Adenosine-GDP-cobinamide + Diphosphate (R05222, EC 2.7.7.62). Catalysed by adenosylcobinamide kinase / adenosylcobinamide-phosphate guanylyltransferase: cobU.
Step 6: New starting compound: Dimethylbenzimidazole => N1-(5-Phospho-alpha-D-ribosyl)-5,6-dimethylbenzimidazole. Nicotinate D-ribonucleotide + Dimethylbenzimidazole <=> Nicotinate + N1-(5-Phospho-alpha-D-ribosyl)-5,6-dimethylbenzimidazole + H+ (R04148, EC 2.4.2.21). Catalysed by nicotinate-nucleotide--dimethylbenzimidazole phosphoribosyltransferase: cobT (V6W80_07210).
Step 7: N1-(5-Phospho-alpha-D-ribosyl)-5,6-dimethylbenzimidazole => alpha-Ribazole. Reaction R04594.
Step 8: Adenosine-GDP-cobinamide + alpha-Ribazole => Cobamide coenzyme. Reaction R05223.

Reaction sequence 3 (genes listed for only part of it):
Step 1: Malonyl-[acyl-carrier protein] => Malonyl-[acp] methyl ester. S-Adenosyl-L-methionine + Malonyl-[acyl-carrier protein] <=> S-Adenosyl-L-homocysteine + Malonyl-[acp] methyl ester (R09543, EC 2.1.1.197). Catalysed by malonyl-CoA O-methyltransferase: bioC (V6W80_01205).
Step 2: Malonyl-[acp] methyl ester => 3-Ketoglutaryl-[acp] methyl ester. Reaction R10115.
Step 3: 3-Ketoglutaryl-[acp] methyl ester => 3-Hydroxyglutaryl-[acp] methyl ester. 3-Ketoglutaryl-[acp] methyl ester + NADPH + H+ <=> 3-Hydroxyglutaryl-[acp] methyl ester + NADP+ (R10116, EC 1.1.1.100). Catalysed by 3-oxoacyl-[acyl-carrier protein] reductase: V6W80_10715, V6W80_20445, fabG (V6W80_20805).
Step 4: 3-Hydroxyglutaryl-[acp] methyl ester => Enoylglutaryl-[acp] methyl ester. 3-Hydroxyglutaryl-[acp] methyl ester <=> Enoylglutaryl-[acp] methyl ester + H2O (R10117, EC 4.2.1.59). Catalysed by 3-hydroxyacyl-[acyl-carrier-protein] dehydratase: fabZ (V6W80_06235).
Step 5: Enoylglutaryl-[acp] methyl ester => Glutaryl-[acp] methyl ester. Enoylglutaryl-[acp] methyl ester + NADPH + H+ <=> Glutaryl-[acp] methyl ester + NADP+ (R10118, EC 1.3.1.10). Catalysed by enoyl-[acyl-carrier protein] reductase I: fabI (V6W80_10970).
Step 6: Glutaryl-[acp] methyl ester => 3-Ketopimeloyl-[acp] methyl ester. Reaction R10119.
Step 7: 3-Ketopimeloyl-[acp] methyl ester => 3-Hydroxypimeloyl-[acp] methyl ester. 3-Ketopimeloyl-[acp] methyl ester + NADPH + H+ <=> 3-Hydroxypimeloyl-[acp] methyl ester + NADP+ (R10120, EC 1.1.1.100). Catalysed by 3-oxoacyl-[acyl-carrier protein] reductase: V6W80_10715, V6W80_20445, fabG.
Step 8: 3-Hydroxypimeloyl-[acp] methyl ester => Enoylpimeloyl-[acp] methyl ester. 3-Hydroxypimeloyl-[acp] methyl ester <=> Enoylpimeloyl-[acp] methyl ester + H2O (R10121, EC 4.2.1.59). Catalysed by 3-hydroxyacyl-[acyl-carrier-protein] dehydratase: fabZ.
Step 9: Enoylpimeloyl-[acp] methyl ester => Pimeloyl-[acyl-carrier protein] methyl ester. Enoylpimeloyl-[acp] methyl ester + NADPH + H+ <=> Pimeloyl-[acyl-carrier protein] methyl ester + NADP+ (R10122, EC 1.3.1.10). Catalysed by enoyl-[acyl-carrier protein] reductase I: fabI.
Step 10: Pimeloyl-[acyl-carrier protein] methyl ester => Pimeloyl-[acyl-carrier protein]. Reaction R09725.

Reaction sequence 4 (genes listed for only part of it):
Step 1: Chorismate <=> 4-Hydroxybenzoate. Reaction R01302.
Step 2: 4-Hydroxybenzoate + all-trans-Polyprenyl diphosphate => 4-Hydroxy-3-polyprenylbenzoate. all-trans-Polyprenyl diphosphate + 4-Hydroxybenzoate <=> 4-Hydroxy-3-polyprenylbenzoate + Diphosphate (R05000, EC 2.5.1.39). Catalysed by 4-hydroxybenzoate polyprenyltransferase: ubiA (V6W80_00425).
Step 3: 4-Hydroxy-3-polyprenylbenzoate => 2-Polyprenylphenol. 2-Polyprenylphenol + CO2 <=> 4-Hydroxy-3-polyprenylbenzoate (R04985, EC 4.1.1.98). Catalysed by 4-hydroxy-3-polyprenylbenzoate decarboxylase: ubiD (V6W80_22335); flavin prenyltransferase: ubiX (V6W80_21450).
Step 4: 2-Polyprenylphenol => 2-Polyprenyl-6-hydroxyphenol. Reaction R08768.
Step 5: 2-Polyprenyl-6-hydroxyphenol => 2-Polyprenyl-6-methoxyphenol. 2-Polyprenyl-6-hydroxyphenol + S-Adenosyl-L-methionine <=> 2-Polyprenyl-6-methoxyphenol + S-Adenosyl-L-homocysteine (R08769, EC 2.1.1.222). Catalysed by 2-polyprenyl-6-hydroxyphenyl methylase / 3-demethylubiquinone-9 3-methyltransferase: ubiG (V6W80_16345).
Step 6: 2-Polyprenyl-6-methoxyphenol => 2-Methoxy-6-all-trans-polyprenyl-1,4-benzoquinol. 2-Polyprenyl-6-methoxyphenol + Oxygen <=> 2-Methoxy-6-all-trans-polyprenyl-1,4-benzoquinol + H2O (R12658, EC 1.14.13.-). Catalysed by 2-octaprenyl-6-methoxyphenol hydroxylase: ubiH (V6W80_22270).
Step 7: 2-Methoxy-6-all-trans-polyprenyl-1,4-benzoquinol => 5-Methoxy-2-methyl-3-(all-trans-polyprenyl)benzene-1,4-diol. S-Adenosyl-L-methionine + 2-Methoxy-6-all-trans-polyprenyl-1,4-benzoquinol <=> S-Adenosyl-L-homocysteine + 5-Methoxy-2-methyl-3-(all-trans-polyprenyl)benzene-1,4-diol (R09737, EC 2.1.1.201). Catalysed by demethylmenaquinone methyltransferase / 2-methoxy-6-polyprenyl-1,4-benzoquinol methylase: ubiE (V6W80_03050).
Step 8: 5-Methoxy-2-methyl-3-(all-trans-polyprenyl)benzene-1,4-diol => 3-Demethylubiquinol. Reaction R12067.
Step 9: 3-Demethylubiquinol => Ubiquinol. S-Adenosyl-L-methionine + 3-Demethylubiquinol <=> S-Adenosyl-L-homocysteine + Ubiquinol (R12657, EC 2.1.1.64). Catalysed by 2-polyprenyl-6-hydroxyphenyl methylase / 3-demethylubiquinone-9 3-methyltransferase: ubiG.

Reaction sequence 5 (genes listed for only part of it):
Step 1: GTP => 2,5-Diamino-6-(5-phospho-D-ribosylamino)pyrimidin-4(3H)-one. GTP + 4 H2O <=> Formate + 2,5-Diamino-6-(5-phospho-D-ribosylamino)pyrimidin-4(3H)-one + 2 Orthophosphate (R00425, EC 3.5.4.25). Catalysed by GTP cyclohydrolase II: ribA (V6W80_21525); 3,4-dihydroxy 2-butanone 4-phosphate synthase / GTP cyclohydrolase II: ribBA (V6W80_12370), ribBA (V6W80_21555).
Step 2: 2,5-Diamino-6-(5-phospho-D-ribosylamino)pyrimidin-4(3H)-one => 5-Amino-6-(5'-phosphoribosylamino)uracil. 2,5-Diamino-6-(5-phospho-D-ribosylamino)pyrimidin-4(3H)-one + H2O <=> 5-Amino-6-(5'-phosphoribosylamino)uracil + Ammonia (R03459, EC 3.5.4.26). Catalysed by diaminohydroxyphosphoribosylaminopyrimidine deaminase / 5-amino-6-(5-phosphoribosylamino)uracil reductase: ribD (V6W80_21565).
Step 3: 5-Amino-6-(5'-phosphoribosylamino)uracil => 5-Amino-6-(5'-phospho-D-ribitylamino)uracil. 5-Amino-6-(5'-phospho-D-ribitylamino)uracil + NADP+ <=> 5-Amino-6-(5'-phosphoribosylamino)uracil + NADPH + H+ (R03458, EC 1.1.1.193). Catalysed by diaminohydroxyphosphoribosylaminopyrimidine deaminase / 5-amino-6-(5-phosphoribosylamino)uracil reductase: ribD.
Step 4: 5-Amino-6-(5'-phospho-D-ribitylamino)uracil => 5-Amino-6-(1-D-ribitylamino)uracil. Reaction R07280.
Step 5: New starting compound: D-Ribulose 5-phosphate => L-3,4-Dihydroxybutan-2-one 4-phosphate. D-Ribulose 5-phosphate <=> L-3,4-Dihydroxybutan-2-one 4-phosphate + Formate (R07281, EC 4.1.99.12). Catalysed by 3,4-dihydroxy 2-butanone 4-phosphate synthase / GTP cyclohydrolase II: ribBA.
Step 6: 5-Amino-6-(1-D-ribitylamino)uracil + L-3,4-Dihydroxybutan-2-one 4-phosphate => 6,7-Dimethyl-8-(D-ribityl)lumazine. 5-Amino-6-(1-D-ribitylamino)uracil + L-3,4-Dihydroxybutan-2-one 4-phosphate <=> 6,7-Dimethyl-8-(D-ribityl)lumazine + 2 H2O + Orthophosphate (R04457, EC 2.5.1.78). Catalysed by 6,7-dimethyl-8-ribityllumazine synthase: ribE (V6W80_21550).
Step 7: 6,7-Dimethyl-8-(D-ribityl)lumazine => Riboflavin. Reaction R00066.
Step 8: Riboflavin => FMN. Reaction R00549.
Step 9: FMN => FAD. Reaction R00161.

Reaction sequence 6:
Step 1: L-Aspartate => Iminoaspartate. L-Aspartate + Oxygen <=> Iminoaspartate + Hydrogen peroxide (R00481, EC 1.4.3.16). Catalysed by L-aspartate oxidase: nadB (V6W80_04455).
Step 2: Iminoaspartate => Quinolinate. Quinolinate + 2 H2O + Orthophosphate <=> Iminoaspartate + Glycerone phosphate (R04292, EC 2.5.1.72). Catalysed by quinolinate synthase: nadA (V6W80_08430).
Step 3: Quinolinate => Nicotinate D-ribonucleotide. Nicotinate D-ribonucleotide + Diphosphate + CO2 <=> Quinolinate + 5-Phospho-alpha-D-ribose 1-diphosphate (R03348, EC 2.4.2.19). Catalysed by nicotinate-nucleotide pyrophosphorylase (carboxylating): nadC (V6W80_18655).
Step 4: Nicotinate D-ribonucleotide => Deamino-NAD+. ATP + Nicotinate D-ribonucleotide <=> Diphosphate + Deamino-NAD+ (R03005, EC 2.7.7.18). Catalysed by nicotinate-nucleotide adenylyltransferase: nadD (V6W80_05290).
Step 5: Deamino-NAD+ => NAD+. ATP + Deamino-NAD+ + Ammonia <=> AMP + Diphosphate + NAD+ (R00189, EC 6.3.1.5). Catalysed by NAD+ synthase: nadE (V6W80_10315).

Reaction sequence 7 (genes listed for only part of it):
Step 1: D-Erythrose 4-phosphate <=> 4-Phospho-D-erythronate. D-Erythrose 4-phosphate + NAD+ + H2O <=> 4-Phospho-D-erythronate + NADH + H+ (R01825, EC 1.2.1.72). Catalysed by D-erythrose 4-phosphate dehydrogenase: epd (V6W80_22050).
Step 2: 4-Phospho-D-erythronate <=> 2-Oxo-3-hydroxy-4-phosphobutanoate. 4-Phospho-D-erythronate + NAD+ <=> 2-Oxo-3-hydroxy-4-phosphobutanoate + NADH + H+ (R04210, EC 1.1.1.290). Catalysed by erythronate-4-phosphate dehydrogenase: pdxB (V6W80_09535).
Step 3: 2-Oxo-3-hydroxy-4-phosphobutanoate <=> O-Phospho-4-hydroxy-L-threonine. O-Phospho-4-hydroxy-L-threonine + 2-Oxoglutarate <=> 2-Oxo-3-hydroxy-4-phosphobutanoate + L-Glutamate (R05085, EC 2.6.1.52). Catalysed by phosphoserine aminotransferase: serC (V6W80_16325).
Step 4: O-Phospho-4-hydroxy-L-threonine => 2-Amino-3-oxo-4-phosphonooxybutyrate. Reaction R05681.
Step 5: 2-Amino-3-oxo-4-phosphonooxybutyrate => 3-Amino-2-oxopropyl phosphate. Reaction R07406.
Step 6: 3-Amino-2-oxopropyl phosphate => Pyridoxine phosphate. 3-Amino-2-oxopropyl phosphate + 1-Deoxy-D-xylulose 5-phosphate <=> Pyridoxine phosphate + Orthophosphate + 2 H2O (R05838, EC 2.6.99.2). Catalysed by pyridoxine 5-phosphate synthase: pdxJ (V6W80_04505).
Step 7: Pyridoxine phosphate => Pyridoxal phosphate. Pyridoxine phosphate + Oxygen <=> Hydrogen peroxide + Pyridoxal phosphate (R00278, EC 1.4.3.5). Catalysed by pyridoxamine 5'-phosphate oxidase: pdxH (V6W80_07555).

Reaction sequence 8 (genes listed for only part of it):
Step 1: Pimeloyl-[acyl-carrier protein] => 8-Amino-7-oxononanoate. Pimeloyl-[acyl-carrier protein] + L-Alanine <=> 8-Amino-7-oxononanoate + Acyl-carrier protein + CO2 (R10124, EC 2.3.1.47). Catalysed by 8-amino-7-oxononanoate synthase: bioF (V6W80_01215).
Step 2: New starting compound: Pimeloyl-CoA => 8-Amino-7-oxononanoate. Pimeloyl-CoA + L-Alanine <=> 8-Amino-7-oxononanoate + CoA + CO2 (R03210, EC 2.3.1.47). Catalysed by 8-amino-7-oxononanoate synthase: bioF.
Step 3: 8-Amino-7-oxononanoate => 7,8-Diaminononanoate. Reaction R03231.
Step 4: 7,8-Diaminononanoate => Dethiobiotin. ATP + 7,8-Diaminononanoate + CO2 <=> ADP + Orthophosphate + Dethiobiotin (R03182, EC 6.3.3.3). Catalysed by dethiobiotin synthetase: bioD (V6W80_01200).
Step 5: Dethiobiotin => Biotin. Dethiobiotin + Sulfur donor + 2 S-Adenosyl-L-methionine + 2 e- + 2 H+ <=> Biotin + 2 L-Methionine + 2 5'-Deoxyadenosine (R01078, EC 2.8.1.6). Catalysed by biotin synthase: bioB (V6W80_01220).

Reaction sequence 9:
Step 1: Octanoyl-[acp] => [Lipoyl-carrier protein E2]-N6-octanoyl-L-lysine. Octanoyl-[acp] + Lipoyl-carrier protein E2 <=> [Lipoyl-carrier protein E2]-N6-octanoyl-L-lysine + Acyl-carrier protein (R12427, EC 2.3.1.181). Catalysed by lipoyl(octanoyl) transferase: lipB (V6W80_05335).
Step 2: [Lipoyl-carrier protein E2]-N6-octanoyl-L-lysine => Enzyme N6-(dihydrolipoyl)lysine. [Lipoyl-carrier protein E2]-N6-octanoyl-L-lysine + [Fe-S] cluster scaffold protein carrying a [4Fe-4S]2+ cluster + 2 S-Adenosyl-L-methionine + 2 Reduced [2Fe-2S] ferredoxin + 8 H+ <=> Enzyme N6-(dihydrolipoyl)lysine + [Fe-S] cluster scaffold protein + 2 Hydrogen sulfide + 4 Fe2+ + 2 L-Methionine + 2 5'-Deoxyadenosine + 2 Oxidized [2Fe-2S] ferredoxin (R12423, EC 2.8.1.8). Catalysed by lipoyl synthase: lipA (V6W80_05340).
Step 3: From the substrate of step 1: Octanoyl-[acp] => [Glycine cleavage system H]-N6-octanoyl-L-lysine. Octanoyl-[acp] + Glycine cleavage system H <=> [Glycine cleavage system H]-N6-octanoyl-L-lysine + Acyl-carrier protein (R12428, EC 2.3.1.181). Catalysed by lipoyl(octanoyl) transferase: lipB.
Step 4: [Glycine cleavage system H]-N6-octanoyl-L-lysine => Dihydrolipoylprotein. [Glycine cleavage system H]-N6-octanoyl-L-lysine + [Fe-S] cluster scaffold protein carrying a [4Fe-4S]2+ cluster + 2 S-Adenosyl-L-methionine + 2 Reduced [2Fe-2S] ferredoxin + 8 H+ <=> Dihydrolipoylprotein + [Fe-S] cluster scaffold protein + 2 Hydrogen sulfide + 4 Fe2+ + 2 L-Methionine + 2 5'-Deoxyadenosine + 2 Oxidized [2Fe-2S] ferredoxin (R12424, EC 2.8.1.8). Catalysed by lipoyl synthase: lipA.

Reaction sequence 10 (genes listed for only part of it):
Step 1: IMP => N6-(1,2-Dicarboxyethyl)-AMP. Reaction R01135.
Step 2: N6-(1,2-Dicarboxyethyl)-AMP => AMP. N6-(1,2-Dicarboxyethyl)-AMP <=> Fumarate + AMP (R01083, EC 4.3.2.2). Catalysed by adenylosuccinate lyase: purB (V6W80_13930).
Step 3: AMP => ADP. ATP + AMP <=> 2 ADP (R00127, EC 2.7.4.3). Catalysed by adenylate kinase: adk (V6W80_04380).
Step 4: ADP => ATP. ATP + NDP <=> ADP + Nucleoside triphosphate (R00331, EC 2.7.4.6). Catalysed by nucleoside-diphosphate kinase: ndk (V6W80_17965).

Reaction sequence 11:
Step 1: L-Glutamate => gamma-L-Glutamyl-L-cysteine. ATP + L-Glutamate + L-Cysteine <=> ADP + Orthophosphate + gamma-L-Glutamyl-L-cysteine (R00894, EC 6.3.2.2). Catalysed by glutamate---cysteine ligase: gshA (V6W80_21920).
Step 2: gamma-L-Glutamyl-L-cysteine => Glutathione. ATP + gamma-L-Glutamyl-L-cysteine + Glycine <=> ADP + Orthophosphate + Glutathione (R00497, EC 6.3.2.3). Catalysed by glutathione synthase: gshB (V6W80_03390).

Reaction sequence 12 (genes listed for only part of it):
Step 1: Uroporphyrinogen III => Precorrin 2. 2 S-Adenosyl-L-methionine + Uroporphyrinogen III <=> 2 S-Adenosyl-L-homocysteine + Precorrin 2 (R03194, EC 2.1.1.107). Catalysed by uroporphyrin-III C-methyltransferase / precorrin-2 dehydrogenase / sirohydrochlorin ferrochelatase: cysG (V6W80_09705); uroporphyrin-III C-methyltransferase: cobA (V6W80_14045); uroporphyrin-III C-methyltransferase: V6W80_22445.
Step 2: Precorrin 2 => Precorrin 3A. S-Adenosyl-L-methionine + Precorrin 2 <=> S-Adenosyl-L-homocysteine + Precorrin 3A + H+ (R03948, EC 2.1.1.130). Catalysed by precorrin-2/cobalt-factor-2 C20-methyltransferase: V6W80_21080.
Step 3: Precorrin 3A => Precorrin 3B. Precorrin 3A + Oxygen + NADH + H+ <=> Precorrin 3B + NAD+ + H2O (R05217, EC 1.14.13.83). Catalysed by precorrin-3B synthase: cobG (V6W80_21090).
Step 4: Precorrin 3B => Precorrin 4. S-Adenosyl-L-methionine + Precorrin 3B <=> S-Adenosyl-L-homocysteine + Precorrin 4 (R05180, EC 2.1.1.131). Catalysed by cobalt-precorrin 5A hydrolase / cobalt-factor III methyltransferase / precorrin-3B C17-methyltransferase: cobJ (V6W80_21075).
Step 5: Precorrin 4 => Precorrin 5. S-Adenosyl-L-methionine + Precorrin 4 <=> S-Adenosyl-L-homocysteine + Precorrin 5 (R05181, EC 2.1.1.133). Catalysed by precorrin-4/cobalt-precorrin-4 C11-methyltransferase: cobM (V6W80_21105).
Step 6: Precorrin 5 => Precorrin 6X. Precorrin 6X + Acetate + S-Adenosyl-L-homocysteine <=> Precorrin 5 + S-Adenosyl-L-methionine + H2O (R05219, EC 2.1.1.152). Catalysed by precorrin-6A synthase: cobF (V6W80_06500).
Step 7: Precorrin 6X => Precorrin 6Y. Reaction R05150.
Step 8: Precorrin 6Y => Precorrin 8X. 2 S-Adenosyl-L-methionine + Precorrin 6Y <=> 2 S-Adenosyl-L-homocysteine + Precorrin 8X + CO2 (R05149, EC 2.1.1.132). Catalysed by precorrin-6B C5,15-methyltransferase / cobalt-precorrin-6B C5,C15-methyltransferase: cbiE (V6W80_21095).
Step 9: Precorrin 8X => Hydrogenobyrinate. Reaction R05177.
Step 10: Hydrogenobyrinate => Hydrogenobyrinate a,c diamide. Hydrogenobyrinate + 2 L-Glutamine + 2 ATP + 2 H2O <=> Hydrogenobyrinate a,c diamide + 2 Orthophosphate + 2 L-Glutamate + 2 ADP (R05224, EC 6.3.5.9). Catalysed by cobyrinic acid a,c-diamide synthase: V6W80_07180.
Step 11: Hydrogenobyrinate a,c diamide => Cob(II)yrinate a,c diamide. Hydrogenobyrinate a,c diamide + Cobalt ion + ATP + H2O <=> Cob(II)yrinate a,c diamide + Orthophosphate + ADP + H+ (R05227, EC 6.6.1.2). Catalysed by cobaltochelatase CobN: cobN (V6W80_12080).

Reaction sequence 13 (genes listed for only part of it):
Step 1: L-Glutamyl-tRNA(Glu) => (S)-4-Amino-5-oxopentanoate. Reaction R04109 (hemA), as in step 2 of reaction sequence 1.
Step 2: (S)-4-Amino-5-oxopentanoate => 5-Aminolevulinate. Reaction R02272.
Step 3: 5-Aminolevulinate => Porphobilinogen. Reaction R00036 (hemB), as in step 4 of reaction sequence 1.
Step 4: Porphobilinogen => Hydroxymethylbilane. Reaction R00084 (hemC), as in step 5 of reaction sequence 1.
Step 5: Hydroxymethylbilane => Uroporphyrinogen III. Reaction R03165.
Step 6: Uroporphyrinogen III => Precorrin 2. Reaction R03194 (cysG, cobA, V6W80_22445), as in step 1 of reaction sequence 12.
Step 7: Precorrin 2 => Sirohydrochlorin. Precorrin 2 + NAD+ <=> Sirohydrochlorin + NADH + H+ (R03947, EC 1.3.1.76). Catalysed by uroporphyrin-III C-methyltransferase / precorrin-2 dehydrogenase / sirohydrochlorin ferrochelatase: cysG.
Step 8: Sirohydrochlorin => Siroheme. Siroheme + 2 H+ <=> Fe2+ + Sirohydrochlorin (R02864, EC 4.99.1.4). Catalysed by uroporphyrin-III C-methyltransferase / precorrin-2 dehydrogenase / sirohydrochlorin ferrochelatase: cysG.

Reaction sequence 14 (genes listed for only part of it):
Step 1: Sulfur-carrier protein => Adenylyl-[sulfur-carrier protein]. Reaction R07459.
Step 2: Adenylyl-[sulfur-carrier protein] => Thiocarboxy-[sulfur-carrier protein]. [Enzyme]-S-sulfanylcysteine + Adenylyl-[sulfur-carrier protein] + Reduced acceptor <=> AMP + Thiocarboxy-[sulfur-carrier protein] + [Enzyme]-cysteine + Acceptor (R07461, EC 2.8.1.4). Catalysed by tRNA uracil 4-sulfurtransferase: thiI (V6W80_22155).
Step 3: New starting compound: Glycine => Iminoglycine. Glycine + Oxygen <=> Iminoglycine + Hydrogen peroxide (R07463, EC 1.4.3.19). Catalysed by glycine oxidase: thiO (V6W80_19530).
Step 4: 1-Deoxy-D-xylulose 5-phosphate + Iminoglycine + Thiocarboxy-[sulfur-carrier protein] => 2-[(2R,5Z)-2-Carboxy-4-methylthiazol-5(2H)-ylidene]ethyl phosphate. 1-Deoxy-D-xylulose 5-phosphate + Iminoglycine + Thiocarboxy-[sulfur-carrier protein] <=> 2-[(2R,5Z)-2-Carboxy-4-methylthiazol-5(2H)-ylidene]ethyl phosphate + Sulfur-carrier protein + 2 H2O (R10247, EC 2.8.1.10). Catalysed by thiazole synthase: V6W80_03270.
Step 5: 2-[(2R,5Z)-2-Carboxy-4-methylthiazol-5(2H)-ylidene]ethyl phosphate => 2-(2-Carboxy-4-methylthiazol-5-yl)ethyl phosphate. Reaction R09977.
Step 6: New starting compound: Aminoimidazole ribotide => 4-Amino-2-methyl-5-(phosphooxymethyl)pyrimidine. Aminoimidazole ribotide + S-Adenosyl-L-methionine <=> 4-Amino-2-methyl-5-(phosphooxymethyl)pyrimidine + 5'-Deoxyadenosine + L-Methionine + Formate + CO (R03472, EC 4.1.99.17). Catalysed by phosphomethylpyrimidine synthase: thiC (V6W80_19055).
Step 7: 4-Amino-2-methyl-5-(phosphooxymethyl)pyrimidine => 4-Amino-5-hydroxymethyl-2-methylpyrimidine diphosphate. Reaction R04509.
Step 8: 4-Amino-5-hydroxymethyl-2-methylpyrimidine diphosphate + 2-(2-Carboxy-4-methylthiazol-5-yl)ethyl phosphate => Thiamin monophosphate. 4-Amino-5-hydroxymethyl-2-methylpyrimidine diphosphate + 2-(2-Carboxy-4-methylthiazol-5-yl)ethyl phosphate <=> Thiamin monophosphate + Diphosphate + CO2 (R10712, EC 2.5.1.3). Catalysed by thiamine-phosphate pyrophosphorylase: thiE (V6W80_05445).
Step 9: Thiamin monophosphate => Thiamin diphosphate. ATP + Thiamin monophosphate <=> ADP + Thiamin diphosphate (R00617, EC 2.7.4.16). Catalysed by thiamine-monophosphate kinase: thiL (V6W80_21540).

Reaction sequence 15 (genes listed for only part of it):
Step 1: UMP <=> UDP. ATP + UMP <=> ADP + UDP (R00158, EC 2.7.4.22). Catalysed by uridylate kinase: pyrH (V6W80_06190).
Step 2: UDP <=> UTP. ATP + UDP <=> ADP + UTP (R00156, EC 2.7.4.6). Catalysed by nucleoside-diphosphate kinase: ndk.
Step 3: UTP => CTP. Reaction R00571 or R00573.
Step 4: CTP <=> CDP. ATP + CDP <=> ADP + CTP (R00570, EC 2.7.4.6). Catalysed by nucleoside-diphosphate kinase: ndk.

Reaction sequence 16 (genes listed for only part of it):
Step 1: Tetrahydrofolate => 5,10-Methylenetetrahydrofolate. 5,10-Methylenetetrahydrofolate + Glycine + H2O <=> Tetrahydrofolate + L-Serine (R00945, EC 2.1.2.1). Catalysed by glycine hydroxymethyltransferase: glyA (V6W80_03560), glyA (V6W80_23285).
Step 2: 5,10-Methylenetetrahydrofolate <=> 5,10-Methenyltetrahydrofolate. 5,10-Methylenetetrahydrofolate + NADP+ <=> 5,10-Methenyltetrahydrofolate + NADPH (R01220, EC 1.5.1.5). Catalysed by methylenetetrahydrofolate dehydrogenase (NADP+) / methenyltetrahydrofolate cyclohydrolase: folD (V6W80_08870).
Step 3: 5,10-Methenyltetrahydrofolate <=> 10-Formyltetrahydrofolate. 5,10-Methenyltetrahydrofolate + H2O <=> 10-Formyltetrahydrofolate + H+ (R01655, EC 3.5.4.9). Catalysed by methylenetetrahydrofolate dehydrogenase (NADP+) / methenyltetrahydrofolate cyclohydrolase: folD.
Step 4: 10-Formyltetrahydrofolate => Tetrahydrofolate. Reaction R00943.

Reaction sequence 17 (genes listed for only part of it):
Step 1: 3-Methyl-2-oxobutanoic acid => 2-Dehydropantoate. 5,10-Methylenetetrahydrofolate + 3-Methyl-2-oxobutanoic acid + H2O <=> Tetrahydrofolate + 2-Dehydropantoate (R01226, EC 2.1.2.11). Catalysed by 3-methyl-2-oxobutanoate hydroxymethyltransferase: panB (V6W80_01990).
Step 2: 2-Dehydropantoate => (R)-Pantoate. Reaction R02472.
Step 3: New starting compound: Spermine => 3-Aminopropanal. Reaction R09076.
Step 4: 3-Aminopropanal => beta-Alanine. 3-Aminopropanal + NAD+ + H2O <=> beta-Alanine + NADH + H+ (R00904, EC 1.2.1.3). Catalysed by aldehyde dehydrogenase (NAD+): V6W80_12930.
Step 5: (R)-Pantoate + beta-Alanine => Pantothenate. ATP + (R)-Pantoate + beta-Alanine <=> AMP + Diphosphate + Pantothenate (R02473, EC 6.3.2.1). Catalysed by pantoate--beta-alanine ligase: panC (V6W80_01985).

Further reactions:
Cobalt-sirohydrochlorin => Cobalt-factor III. Cobalt-sirohydrochlorin + S-Adenosyl-L-methionine <=> Cobalt-factor III + S-Adenosyl-L-homocysteine (R05808, EC 2.1.1.151). Catalysed by precorrin-2/cobalt-factor-2 C20-methyltransferase: V6W80_21080.
Cobalt-factor III => Cobalt-precorrin 4. S-Adenosyl-L-methionine + Cobalt-factor III + Reduced acceptor <=> S-Adenosyl-L-homocysteine + Cobalt-precorrin 4 + Acceptor (R11580, EC 2.1.1.272). Catalysed by cobalt-precorrin 5A hydrolase / cobalt-factor III methyltransferase / precorrin-3B C17-methyltransferase: cobJ.
Cobalt-precorrin 4 => Cobalt-precorrin 5A. Cobalt-precorrin 4 + S-Adenosyl-L-methionine <=> Cobalt-precorrin 5A + S-Adenosyl-L-homocysteine (R05810, EC 2.1.1.271). Catalysed by precorrin-4/cobalt-precorrin-4 C11-methyltransferase: cobM.
Cobalt-precorrin 5A => Cobalt-precorrin 5B. Cobalt-precorrin 5A + H2O <=> Cobalt-precorrin 5B + Acetaldehyde (R07772, EC 3.7.1.12). Catalysed by cobalt-precorrin 5A hydrolase / cobalt-factor III methyltransferase / precorrin-3B C17-methyltransferase: cobJ.
Cobalt-dihydro-precorrin 6 => Cobalt-precorrin 7. Cobalt-dihydro-precorrin 6 + S-Adenosyl-L-methionine <=> Cobalt-precorrin 7 + S-Adenosyl-L-homocysteine + CO2 (R07774, EC 2.1.1.196). Catalysed by precorrin-6B C5,15-methyltransferase / cobalt-precorrin-6B C5,C15-methyltransferase: cbiE.
Cobalt-precorrin 7 => Cobalt-precorrin 8. Cobalt-precorrin 7 + S-Adenosyl-L-methionine <=> Cobalt-precorrin 8 + S-Adenosyl-L-homocysteine (R07775, EC 2.1.1.289). Catalysed by precorrin-6B C5,15-methyltransferase / cobalt-precorrin-6B C5,C15-methyltransferase: cbiE.
Cobyrinate => Cob(II)yrinate a,c diamide. Cobyrinate + 2 L-Glutamine + 2 ATP + 2 H2O <=> Cob(II)yrinate a,c diamide + 2 L-Glutamate + 2 ADP + 2 Orthophosphate (R05815, EC 6.3.5.11). Catalysed by cobyrinic acid a,c-diamide synthase: V6W80_07180.
Demethylmenaquinol => Menaquinol. Demethylmenaquinol + S-Adenosyl-L-methionine <=> Menaquinol + S-Adenosyl-L-homocysteine (R09736, EC 2.1.1.163). Catalysed by demethylmenaquinone methyltransferase / 2-methoxy-6-polyprenyl-1,4-benzoquinol methylase: ubiE.
7,8-Dihydroneopterin => 6-(Hydroxymethyl)-7,8-dihydropterin. 7,8-Dihydroneopterin <=> Glycolaldehyde + 6-(Hydroxymethyl)-7,8-dihydropterin (R03504, EC 4.1.2.25). Catalysed by 7,8-dihydroneopterin aldolase/epimerase/oxygenase: folB (V6W80_01815).
6-(Hydroxymethyl)-7,8-dihydropterin => Dihydropteroate. 6-(Hydroxymethyl)-7,8-dihydropterin + 4-Aminobenzoate <=> Dihydropteroate + H2O (R03066, EC 2.5.1.15). Catalysed by dihydropteroate synthase: folP (V6W80_02240).
6-Hydroxymethyl-7,8-dihydropterin diphosphate => Dihydropteroate. 6-Hydroxymethyl-7,8-dihydropterin diphosphate + 4-Aminobenzoate <=> Diphosphate + Dihydropteroate (R03067, EC 2.5.1.15). Catalysed by dihydropteroate synthase: folP.
Dihydropteroate => Dihydrofolate. ATP + Dihydropteroate + L-Glutamate <=> ADP + Orthophosphate + Dihydrofolate (R02237, EC 6.3.2.12, 6.3.2.17). Catalysed by dihydrofolate synthase / folylpolyglutamate synthase: folC (V6W80_13020).
D-Glucose 1-phosphate => UDP-glucose. UTP + D-Glucose 1-phosphate <=> Diphosphate + UDP-glucose (R00289, EC 2.7.7.9). Catalysed by UTP--glucose-1-phosphate uridylyltransferase: galU (V6W80_10250).
Pantetheine 4'-phosphate => Dephospho-CoA. ATP + Pantetheine 4'-phosphate <=> Diphosphate + Dephospho-CoA (R03035, EC 2.7.7.3). Catalysed by pantetheine-phosphate adenylyltransferase: coaD (V6W80_03205).
L-Glutamine => Carbamoyl phosphate. 2 ATP + L-Glutamine + HCO3- + H2O <=> 2 ADP + Orthophosphate + L-Glutamate + Carbamoyl phosphate (R00575, EC 6.3.5.5). Catalysed by carbamoyl-phosphate synthase large subunit: carB (V6W80_02215); carbamoyl-phosphate synthase small subunit: carA (V6W80_02205).
Orotate + 5-Phospho-alpha-D-ribose 1-diphosphate => Orotidine 5'-phosphate. Orotidine 5'-phosphate + Diphosphate <=> Orotate + 5-Phospho-alpha-D-ribose 1-diphosphate (R01870, EC 2.4.2.10). Catalysed by orotate phosphoribosyltransferase: pyrE (V6W80_23305).
Orotidine 5'-phosphate => UMP. Orotidine 5'-phosphate <=> UMP + CO2 (R00965, EC 4.1.1.23). Catalysed by orotidine-5'-phosphate decarboxylase: pyrF (V6W80_16835).
Dephospho-CoA => CoA. ATP + Dephospho-CoA <=> ADP + CoA (R00130, EC 2.7.1.24). Catalysed by dephospho-CoA kinase: coaE (V6W80_19375).
(8S)-3',8-Cyclo-7,8-dihydroguanosine 5'-triphosphate => Precursor Z. (8S)-3',8-Cyclo-7,8-dihydroguanosine 5'-triphosphate + H2O <=> Precursor Z + Diphosphate (R11372, EC 4.6.1.17). Catalysed by cyclic pyranopterin monophosphate synthase: moaC (V6W80_03840).
Precursor Z => Molybdopterin. Precursor Z + 2 Thiocarboxy-[sulfur-carrier protein] <=> Molybdopterin + 2 Sulfur-carrier protein (R09395, EC 2.8.1.12). Catalysed by molybdopterin synthase catalytic subunit: moaE (V6W80_03850).
Molybdopterin => Adenylated molybdopterin. ATP + Molybdopterin <=> Diphosphate + Adenylated molybdopterin (R09726, EC 2.7.7.75). Catalysed by molybdopterin adenylyltransferase: moaB (V6W80_08090).
8-Amino-7-(carboxyamino)nonanoate => Dethiobiotin. 8-Amino-7-(carboxyamino)nonanoate + ATP <=> Dethiobiotin + ADP + Orthophosphate (R12934, EC 6.3.3.3). Catalysed by dethiobiotin synthetase: bioD.
Chorismate => 4-Amino-4-deoxychorismate. Chorismate + L-Glutamine <=> 4-Amino-4-deoxychorismate + L-Glutamate (R01716, EC 2.6.1.85). Catalysed by para-aminobenzoate synthetase component I: pabB (V6W80_16655).
4-Amino-4-deoxychorismate => 4-Aminobenzoate. 4-Amino-4-deoxychorismate <=> 4-Aminobenzoate + Pyruvate (R05553, EC 4.1.3.38). Catalysed by 4-amino-4-deoxychorismate lyase: pabC (V6W80_16935).
Phylloquinone => Phylloquinol. Phylloquinone + NADH + H+ <=> Phylloquinol + NAD+ (R03816, EC 1.6.5.2). Catalysed by NAD(P)H dehydrogenase (quinone): wrbA (V6W80_06760).
Heme => Heme O. Heme + H2O + trans,trans-Farnesyl diphosphate <=> Heme O + Diphosphate (R07411, EC 2.5.1.141). Catalysed by heme o synthase: cyoE (V6W80_19445).
GTP => 7,8-Dihydroneopterin 3'-triphosphate. GTP + H2O <=> 7,8-Dihydroneopterin 3'-triphosphate + Formate (R00424, EC 3.5.4.16). Catalysed by GTP cyclohydrolase IA: folE (V6W80_11890); GTP cyclohydrolase IB: folE2 (V6W80_09765).
7,8-Dihydroneopterin 3'-triphosphate => 6-Pyruvoyltetrahydropterin. 7,8-Dihydroneopterin 3'-triphosphate <=> 6-Pyruvoyltetrahydropterin + Triphosphate (R04286, EC 4.2.3.12). Catalysed by 6-pyruvoyltetrahydropterin/6-carboxytetrahydropterin synthase: queD (V6W80_13895).
4-Methyl-5-(2-phosphooxyethyl)thiazole + 4-Amino-5-hydroxymethyl-2-methylpyrimidine diphosphate => Thiamin monophosphate. 4-Amino-5-hydroxymethyl-2-methylpyrimidine diphosphate + 4-Methyl-5-(2-phosphooxyethyl)thiazole <=> Diphosphate + Thiamin monophosphate (R03223, EC 2.5.1.3). Catalysed by thiamine-phosphate pyrophosphorylase: thiE.
Menaquinone => Menaquinol. Menaquinone + H+ + NADH <=> Menaquinol + NAD+ (R02964, EC 1.6.5.2). Catalysed by NAD(P)H dehydrogenase (quinone): wrbA.
Tetrahydrofolate <=> THF-L-glutamate. ATP + Tetrahydrofolate + L-Glutamate <=> ADP + Orthophosphate + THF-L-glutamate (R00942, EC 6.3.2.17). Catalysed by dihydrofolate synthase / folylpolyglutamate synthase: folC.
Pyridoxal <=> Pyridoxal phosphate. ATP + Pyridoxal <=> ADP + Pyridoxal phosphate (R00174, EC 2.7.1.35). Catalysed by pyridoxine kinase: pdxY (V6W80_17795).
L-Methionine => S-Adenosyl-L-methionine. Orthophosphate + Diphosphate + S-Adenosyl-L-methionine <=> ATP + L-Methionine + H2O (R00177, EC 2.5.1.6). Catalysed by S-adenosylmethionine synthetase: metK (V6W80_22120).
Nicotinate => Nicotinate D-ribonucleotide. Nicotinate D-ribonucleotide + Diphosphate + ADP + Orthophosphate <=> Nicotinate + 5-Phospho-alpha-D-ribose 1-diphosphate + ATP + H2O + H+ (R01724, EC 6.3.4.21). Catalysed by nicotinate phosphoribosyltransferase: pncB (V6W80_04205).
Cob(I)alamin => Cobamide coenzyme. ATP + Cob(I)alamin <=> Triphosphate + Cobamide coenzyme (R01492, EC 2.5.1.17). Catalysed by cob(I)alamin adenosyltransferase: cobO.
Pyridoxine <=> Pyridoxine phosphate. ATP + Pyridoxine <=> ADP + Pyridoxine phosphate (R01909, EC 2.7.1.35). Catalysed by pyridoxine kinase: pdxY.
Reduced FMN => Dimethylbenzimidazole. Reduced FMN + Oxygen <=> Dimethylbenzimidazole + D-Erythrose 4-phosphate + H2O (R09083, EC 1.13.11.79). Catalysed by 5,6-dimethylbenzimidazole synthase: bluB (V6W80_07185).
THF-polyglutamate <=> THF-polyglutamate. ATP + THF-polyglutamate(n) + L-Glutamate <=> ADP + Orthophosphate + THF-polyglutamate(n+1) (R04241, EC 6.3.2.17). Catalysed by dihydrofolate synthase / folylpolyglutamate synthase: folC.

Other genes on the map:
folK (V6W80_01820): 2-amino-4-hydroxy-6-hydroxymethyldihydropteridine diphosphokinase [K00950; EC 2.7.6.3]
folK (V6W80_01995): 2-amino-4-hydroxy-6-hydroxymethyldihydropteridine diphosphokinase [K00950; EC 2.7.6.3]

The pathway described above: Biosynthesis of cofactors - Pseudomonas benzopyrenica
KEGG pathway pben01240
Class: Pathway map

Modules complete in this genome:
Riboflavin biosynthesis, plants and bacteria, GTP => riboflavin/FMN/FAD (M00125)
Adenine ribonucleotide biosynthesis, IMP => ADP,ATP (M00049)
NAD biosynthesis, aspartate => quinolinate => NAD (M00115)
Ubiquinone biosynthesis, prokaryotes, chorismate (+ polyprenyl-PP) => ubiquinol (M00117)
Glutathione biosynthesis, glutamate => glutathione (M00118)
Coenzyme A biosynthesis, pantothenate => CoA (M00120)
Heme biosynthesis, plants and bacteria, glutamate => heme (M00121)
Cobalamin biosynthesis, cobyrinate a,c-diamide => cobalamin (M00122)
Biotin biosynthesis, pimeloyl-ACP/CoA => biotin (M00123)
Pyridoxal phosphate biosynthesis, erythrose-4P => pyridoxal-P (M00124)
Pimeloyl-ACP biosynthesis, BioC-BioH pathway, malonyl-ACP => pimeloyl-ACP (M00572)
Lipoic acid biosynthesis, plants and bacteria, octanoyl-ACP => dihydrolipoyl-E2/H (M00881)
